One subsystem of filtered-Reactions.tbl (DriesClose/Validation-PaRMMoSaHN), a genome-scale metabolic model of an organism or community that the file does not name: 5 reactions and 5 genes.

1. lactaldehyde:NADP+ oxidoreductase, EC 1.1.1.283
   NADP + Lactaldehyde ⇌ H+ + NADPH + 2-Oxopropanal  (cytosol)
   Genes: HFBJIN_19080

2. Pyruvaldehyde:NAD+ oxidoreductase, EC 1.2.1.22
   H2O + NAD + 2-Oxopropanal → 2 H+ + Pyruvate + NADH  (cytosol)
   Genes: HFBJIN_04055 or HFBJIN_11770 or HFBJIN_13430 or HFBJIN_25270

3. (S)-Lactaldehyde:NADP+ oxidoreductase, EC 1.1.1.283
   H+ + NADPH + 2-Oxopropanal → NADP + L-Lactaldehyde  (cytosol)
   Genes: HFBJIN_19080

4. (S)-lactaldehyde:NAD+ oxidoreductase, EC 1.2.1.21
   H2O + NAD + L-Lactaldehyde → 2 H+ + NADH + L-Lactate  (cytosol)
   Genes: HFBJIN_04055 or HFBJIN_11770 or HFBJIN_13430 or HFBJIN_25270

5. lactaldehyde:NADP+ oxidoreductase, EC 1.1.1.283
   NADP + D-Lactaldehyde ⇌ H+ + NADPH + 2-Oxopropanal  (cytosol)
   Genes: HFBJIN_19080

Subsystem: methylglyoxal degradation V